One subsystem of ah2.chip9.200301_constrained (YahyaFarooqi/AntiGEM), a genome-scale metabolic model of Bacillus subtilis subsp. subtilis str. 168: 5 reactions and 9 genes.
The model file names no subsystems; reactions are grouped by the subsystem or pathway that their identifiers have in BiGG, VMH, KEGG or MetaCyc, so a group may be only a fragment of its pathway.

1. Acyl-CoA dehydrogenase (hexanoyl-CoA), EC 1.3.1.44
   H+ + Trans-Hex-2-enoyl-CoA + NADH → Hexanoyl-CoA (n-C6:0CoA) + NAD+  (cytosol)
   Genes: acdA [BSU37170] or mmgC [BSU24150]

2. Acyl-CoA dehydrogenase (butanoyl-CoA), EC 1.3.1.44, 1.3.99.2, 1.3.1.9
   Crotonoyl-CoA + H+ + NADH → Butanoyl-CoA + NAD+  (cytosol)
   Genes: fadE [BSU32820] or mmgC [BSU24150] or acdA [BSU37170] or ldeJ [BSU18260] or ydbM [BSU04520]

3. Acyl-CoA dehydrogenase (octanoyl-CoA), EC 1.3.99.3
   H+ + NADH + Trans-Oct-2-enoyl-CoA → NAD+ + Octanoyl-CoA (n-C8:0CoA)  (cytosol)
   Genes: mmgC [BSU24150] or acdA [BSU37170]

4. Acyl-CoA dehydrogenase (tetradecanoyl-CoA), EC 1.3.99.3
   H+ + NADH + Trans-Tetradec-2-enoyl-CoA → NAD+ + Tetradecanoyl-CoA (n-C14:0CoA)  (cytosol)
   Genes: acdA [BSU37170] or mmgC [BSU24150]

5. Fatty acid  CoA ligase  octadecanoate, EC 6.2.1.3
   ATP + CoA + Octadecanoate (n-C18:0) → AMP + Diphosphate + Stearyl CoA n C180CoA  (cytosol)
   Genes: lcfB [BSU10270] or yhfT [BSU10360] or ldeI [BSU18250] or lcfA [BSU28560]

Genes: acdA, mmgC, fadE, ldeJ, ydbM, lcfB, yhfT, ldeI, lcfA

Subsystem: Fatty Acid Degradation